Glycerolipid metabolism in Gardnerella sp. 30-4
Subsystem of 1840518.6 (emmamglass/bacterialvaginosis_interactions), a genome-scale metabolic model of Gardnerella sp. 30-4. It holds 4 reactions and 6 genes.
The model file names no subsystems; reactions are grouped by the subsystem or pathway that their identifiers have in BiGG, VMH, KEGG or MetaCyc, so a group may be only a fragment of its pathway.
Identifiers like gva:HMPREF0424_0678 are KEGG genes, often of other species, which seem to stand in for this genome's matching genes.

1. Sn-Glycerol-3-Phosphate Phosphohydrolase, EC 3.1.3.21
   Glycerol-3-phosphate + H2O -> Glycerol + Phosphate  (cytosol)
   Genes: gva:HMPREF0424_0678 or gom:D7316_01316

2. Phosphatidylglycerol:Membrane-Derived-Oligosaccharide-D-Glucose Glycerophosphotransferase, EC 2.7.8.20
   Diglucosyl-diacylglycerol + Phosphatidylglycerol <-> Glycerophosphoglycoglycerolipid + 1,2-Diacyl-sn-glycerol  (cytosol)
   Genes: clj:CLJU_c08770

3. UDPglucose:1,2-diacylglycerol 3-D-glucosyltransferase, EC 2.4.1.157, 2.4.1.336
   UDP-glucose + 1,2-Diacyl-sn-glycerol <-> Glcbeta1->3acyl2Gro + UDP  (cytosol)
   Genes: gva:HMPREF0424_1138

4. ATP:1,2-diacylglycerol 3-phosphotransferase, EC 2.7.1.107
   ATP + 1,2-Diacyl-sn-glycerol <-> ADP + H+ + 1,2-diacyl-sn-glycerol 3-phosphate  (cytosol)
   Genes: apr:Apre_0330 or bado:BBMN23_0398